One subsystem of Lactococcus lactis subsp. lactis Il1403 SEED model (ModelSEED/ProjectNotebooks), a genome-scale metabolic model of Lactococcus lactis subsp. lactis Il1403: 13 reactions and 14 genes.
The model file names no subsystems; reactions are grouped by the subsystem or pathway that their identifiers have in BiGG, VMH, KEGG or MetaCyc, so a group may be only a fragment of its pathway.

1. Phosphoenolpyruvate:D-erythrose-4-phosphate, EC 2.5.1.54
   H2O + Phosphoenolpyruvate + D-Erythrose4-phosphate => Phosphate + H+ + DAHP  (cytosol)
   Genes: (peg.123) or (peg.1288)

2. 2-Dehydro-3-deoxy-D-arabino-heptonate 7-phosphate phosphate-lyase, EC 4.2.3.4
   DAHP => Phosphate + H+ + 5-Dehydroquinate  (cytosol)
   Genes: peg.1800

3. ATP:shikimate 3-phosphotransferase, EC 2.7.1.71
   ATP + Shikimate => ADP + 3-phosphoshikimate  (cytosol)
   Genes: peg.1787

4. Phosphoenolpyruvate:3-phosphoshikimate, EC 2.5.1.19
   Phosphoenolpyruvate + 3-phosphoshikimate <=> Phosphate + H+ + 5-O--1-Carboxyvinyl-3-phosphoshikimate  (cytosol)
   Genes: peg.1788

5. 5-O-(1-Carboxyvinyl)-3-phosphoshikimate phosphate-lyase, EC 4.2.3.5
   5-O--1-Carboxyvinyl-3-phosphoshikimate => Phosphate + H+ + Chorismate  (cytosol)
   Genes: peg.1796

6. Chorismate pyruvate-lyase (amino-accepting), EC 4.1.3.27
   L-Glutamine + Chorismate => Pyruvate + L-Glutamate + H+ + Anthranilate  (cytosol)
   Genes: peg.1510

7. N-(5-Phospho-D-ribosyl)anthranilate:pyrophosphate, EC 2.4.2.18
   PPi + N-5-phosphoribosyl-anthranilate <=> Anthranilate + PRPP  (cytosol)
   Genes: peg.1509

8. Chorismate pyruvatemutase, EC 5.4.99.5
   Chorismate <=> Prephenate  (cytosol)
   Genes: (peg.2252) or (peg.2252)

9. Prephenate hydro-lyase (decarboxylating), EC 4.2.1.51
   H+ + Prephenate <=> H2O + CO2 + Phenylpyruvate  (cytosol)
   Genes: peg.1786

10. Prephenate:NAD+ oxidoreductase(decarboxylating), EC 1.3.1.12
   NAD + Prephenate <=> NADH + CO2 + p-hydroxyphenylpyruvate  (cytosol)
   Genes: peg.1789

11. L-Serine hydro-lyase (adding indoleglycerol-phosphate), EC 4.2.1.20
   L-Serine + indol <=> H2O + L-Tryptophan  (cytosol)
   Genes: peg.1504

12. N-(5-Phospho-beta-D-ribosyl)anthranilate ketol-isomerase, EC 5.3.1.24
   N-5-phosphoribosyl-anthranilate => 1-(2-carboxyphenylamino)-1-deoxyribulose 5-phosphate  (cytosol)
   Genes: peg.1507

13. 1-(2-Carboxyphenylamino)-1-deoxy-D-ribulose-5-phosphate, EC 4.1.1.48
   H+ + 1-(2-carboxyphenylamino)-1-deoxyribulose 5-phosphate => H2O + CO2 + Indoleglycerol phosphate  (cytosol)
   Genes: peg.1508

Genes: peg.1788, peg.1800, peg.1796, peg.123, peg.1288, peg.1787, peg.1786, peg.1504, peg.1508, peg.1509, peg.1507, peg.1510, peg.1789, peg.2252

Subsystem: Phenylalanine, tyrosine and tryptophan biosynthesis